CYTOCHROME METABOLISM in an organism or community that the file does not name
Subsystem of reduced_model_CF_WT_P2_Bio143 (LewisLabUCSD/iCHO3K), a genome-scale metabolic model of an organism or community that the file does not name. It holds 9 reactions and 21 genes.

- proton + o2 + nicotinamide adenine dinucleotide phosphate - reduced + dodecanoate (n-c12:0) → h2o + nicotinamide adenine dinucleotide phosphate + omega hydroxy dodecanoate (n-c12:0) in the cytosol. Fatty acid omega-hydroxylase, encoded by (LOC100767149 or LOC100767921 or LOC100768211 or LOC100768783 or LOC100769255 or LOC100755384 or LOC100773614 or LOC100750743) and Por.
- proton + o2 + nicotinamide adenine dinucleotide phosphate - reduced + tetradecanoate (n-c14:0) → h2o + nicotinamide adenine dinucleotide phosphate + omega hydroxy tetradecanoate (n-c14:0) in the cytosol. Fatty acid omega-hydroxylase, encoded by LOC100767149 or LOC100767921 or LOC100768211 or LOC100768783 or LOC100750743.
- proton + o2 + nicotinamide adenine dinucleotide phosphate - reduced + hexadecanoate (n-c16:0) → h2o + nicotinamide adenine dinucleotide phosphate + omega hydroxy hexadecanoate (n-c16:0) in the cytosol. Fatty acid omega-hydroxylase (EC 1.14.13.), encoded by LOC100767149 or LOC100767921 or LOC100768211 or LOC100768783 or LOC100750743.
- proton + o2 + nicotinamide adenine dinucleotide phosphate - reduced + coumarin; 2h-1-benzopyran-2-one → h2o + nicotinamide adenine dinucleotide phosphate + umbelliferone; 7-hydroxy-2h-1-benzopyran-2-one in the cytosol. cytochrome P450 2A6, encoded by Cyp2a17 or LOC100772358.
- proton + 0.5 o2 + nicotinamide adenine dinucleotide phosphate - reduced + antipyrene c → nicotinamide adenine dinucleotide phosphate + dmantipyrine c + methanol in the cytosol. cytochrome P450 2C18, encoded by (LOC100754462 or LOC100755851 or LOC100753681 or LOC100750508 or LOC100771066 or LOC100765891) and Por.
- proton + o2 + nicotinamide adenine dinucleotide phosphate - reduced + tolbutamide c → h2o + nicotinamide adenine dinucleotide phosphate + 4mtolbutamide c in the cytosol. cytochrome P450 2C9, encoded by LOC100754177.
- proton + o2 + nicotinamide adenine dinucleotide phosphate - reduced + debrisoquine c → h2o + nicotinamide adenine dinucleotide phosphate + 4hdebrisoquine c in the cytosol. cytochrome P450 2D6, encoded by LOC100750508 or LOC100771066 or LOC100751269.
- proton + o2 + nicotinamide adenine dinucleotide phosphate - reduced + naphthalene → h2o + nicotinamide adenine dinucleotide phosphate + naphthalene epoxide in the cytosol. cytochrome P450 2F1, encoded by LOC100771787.
- o2 + proton + nicotinamide adenine dinucleotide phosphate - reduced + ebastine c → h2o + nicotinamide adenine dinucleotide phosphate + hydroxylated ebastine in the endoplasmic reticulum. cytochrome p450 4F12/4F2, encoded by LOC100766524.

Genes: LOC100767149, LOC100767921, LOC100768211, LOC100768783, LOC100769255, LOC100755384, LOC100773614, LOC100750743, Por, Cyp2a17, LOC100772358, LOC100754462, LOC100755851, LOC100753681, LOC100750508, LOC100771066, LOC100765891, LOC100754177, LOC100751269, LOC100771787, LOC100766524